One subsystem of SRR9206002.asm1 (Gibbons-Lab/2021_microbiome_course_data), a genome-scale metabolic model of an organism or community that the file does not name: 8 reactions and 3 genes.
The model file names no subsystems; reactions are grouped by the subsystem or pathway that their identifiers have in BiGG, VMH, KEGG or MetaCyc, so a group may be only a fragment of its pathway.

- 2-C-methyl-D-erythritol 2,4-cyclodiphosphate + 2 Reduced ferredoxin => 2 Oxidized ferredoxin + H2O + Hmbpp c in the cytosol. HMEDS, encoded by k141_29_33.
- 2 H+ + Hmbpp c + NADH => H2O + Isopentenyl diphosphate + NAD+ in the cytosol. HMEDR, no gene assigned.
- Farnesyl diphosphate + 7 Isopentenyl diphosphate => (E,E,E,E,E,E,E,Z,Z) Decaprenyl diphosphate + 7 Diphosphate in the cytosol. DCPDPS, no gene assigned.
- (E,E,E,E,E,E,E,Z,Z) Decaprenyl diphosphate + Isopentenyl diphosphate + H+ => Diphosphate + Undecaprenyl diphosphate in the cytosol. UDPDPS2, encoded by k141_17_53.
- Farnesyl diphosphate + 7 Isopentenyl diphosphate => All trans Decaprenyl diphosphate + 7 Diphosphate in the cytosol. Decaprenyl synthase (EC 2.5.1.91), encoded by k141_17_53 or k141_43_128.
- All trans Decaprenyl diphosphate + Isopentenyl diphosphate + H+ => Diphosphate + Undecaprenyl diphosphate in the cytosol. Undecaprenyl-diphosphate synthase, encoded by k141_17_53.
- Geranylgeranyl diphosphate + 7 Isopentenyl diphosphate + H+ => 7 Diphosphate + Undecaprenyl diphosphate in the cytosol. IPDPUDCT, encoded by k141_17_53.
- 2-C-methyl-D-erythritol 2,4-cyclodiphosphate + H+ => 1-hydroxy-2-methyl-2-(E)-butenyl 4-diphosphate + H2O in the cytosol. 2C-methyl-D-erythritol 2,4 cyclodiphosphate dehydratase, encoded by k141_29_33.

Subsystem: Polyprenyl Metabolism